# Biosynthesis of cofactors - Streptococcus pneumoniae OXC141 (serotype 3)
KEGG pathway snx01240
Organism: Streptococcus pneumoniae OXC141 (serotype 3) (Prokaryotes > Bacteria > Bacilli > Streptococcus)
Derived from the reference map by orthology, which does not show that the pathway is active here.
Class: Pathway map

[Riboflavin biosynthesis, plants and bacteria, GTP => riboflavin/FMN/FAD (module M00125, complete in this genome)]
(1) GTP => 2,5-Diamino-6-(5-phospho-D-ribosylamino)pyrimidin-4(3H)-one. GTP + 4 H2O <=> Formate + 2,5-Diamino-6-(5-phospho-D-ribosylamino)pyrimidin-4(3H)-one + 2 Orthophosphate (R00425, EC 3.5.4.25). Catalysed by 3,4-dihydroxy 2-butanone 4-phosphate synthase / GTP cyclohydrolase II: ribA (SPNOXC02060).
(2) 2,5-Diamino-6-(5-phospho-D-ribosylamino)pyrimidin-4(3H)-one => 5-Amino-6-(5'-phosphoribosylamino)uracil. 2,5-Diamino-6-(5-phospho-D-ribosylamino)pyrimidin-4(3H)-one + H2O <=> 5-Amino-6-(5'-phosphoribosylamino)uracil + Ammonia (R03459, EC 3.5.4.26). Catalysed by diaminohydroxyphosphoribosylaminopyrimidine deaminase / 5-amino-6-(5-phosphoribosylamino)uracil reductase: ribD (SPNOXC02080).
(3) 5-Amino-6-(5'-phosphoribosylamino)uracil => 5-Amino-6-(5'-phospho-D-ribitylamino)uracil. 5-Amino-6-(5'-phospho-D-ribitylamino)uracil + NADP+ <=> 5-Amino-6-(5'-phosphoribosylamino)uracil + NADPH + H+ (R03458, EC 1.1.1.193). Catalysed by diaminohydroxyphosphoribosylaminopyrimidine deaminase / 5-amino-6-(5-phosphoribosylamino)uracil reductase: ribD.
(4) 5-Amino-6-(5'-phospho-D-ribitylamino)uracil => 5-Amino-6-(1-D-ribitylamino)uracil. 5-Amino-6-(5'-phospho-D-ribitylamino)uracil + H2O <=> 5-Amino-6-(1-D-ribitylamino)uracil + Orthophosphate (R07280, EC 3.1.3.104). Catalysed by 5-amino-6-(5-phospho-D-ribitylamino)uracil phosphatase: SPNOXC03040.
(5) New starting compound: D-Ribulose 5-phosphate => L-3,4-Dihydroxybutan-2-one 4-phosphate. D-Ribulose 5-phosphate <=> L-3,4-Dihydroxybutan-2-one 4-phosphate + Formate (R07281, EC 4.1.99.12). Catalysed by 3,4-dihydroxy 2-butanone 4-phosphate synthase / GTP cyclohydrolase II: ribA.
(6) 5-Amino-6-(1-D-ribitylamino)uracil + L-3,4-Dihydroxybutan-2-one 4-phosphate => 6,7-Dimethyl-8-(D-ribityl)lumazine. 5-Amino-6-(1-D-ribitylamino)uracil + L-3,4-Dihydroxybutan-2-one 4-phosphate <=> 6,7-Dimethyl-8-(D-ribityl)lumazine + 2 H2O + Orthophosphate (R04457, EC 2.5.1.78). Catalysed by 6,7-dimethyl-8-ribityllumazine synthase: ribH (SPNOXC02050).
(7) 6,7-Dimethyl-8-(D-ribityl)lumazine => Riboflavin. 2 6,7-Dimethyl-8-(D-ribityl)lumazine <=> Riboflavin + 5-Amino-6-(1-D-ribitylamino)uracil (R00066, EC 2.5.1.9). Catalysed by riboflavin synthase: ribE (SPNOXC02070).
(8) Riboflavin => FMN. ATP + Riboflavin <=> ADP + FMN (R00549, EC 2.7.1.26). Catalysed by riboflavin kinase / FMN adenylyltransferase: ribC (SPNOXC10160).
(9) FMN => FAD. ATP + FMN <=> Diphosphate + FAD (R00161, EC 2.7.7.2). Catalysed by riboflavin kinase / FMN adenylyltransferase: ribC.

[Pyrimidine ribonucleotide biosynthesis, UMP => UDP/UTP,CDP/CTP (module M00052, complete in this genome)]
(1) UMP <=> UDP. ATP + UMP <=> ADP + UDP (R00158, EC 2.7.4.22). Catalysed by uridylate kinase: pyrH (SPNOXC08480).
(2) UDP <=> UTP. ATP + UDP <=> ADP + UTP (R00156, EC 2.7.4.6). Catalysed by nucleoside-diphosphate kinase: ndk (SPNOXC17190).
(3) UTP => CTP. ATP + UTP + Ammonia <=> ADP + Orthophosphate + CTP (R00571, EC 6.3.4.2). Catalysed by CTP synthase: pyrG (SPNOXC04600). Alternatively: ATP + UTP + L-Glutamine + H2O <=> ADP + Orthophosphate + CTP + L-Glutamate (R00573, EC 6.3.4.2). Catalysed by CTP synthase: pyrG.
(4) CTP <=> CDP. ATP + CDP <=> ADP + CTP (R00570, EC 2.7.4.6). Catalysed by nucleoside-diphosphate kinase: ndk.

[Coenzyme A biosynthesis, pantothenate => CoA (module M00120, complete in this genome)]
(1) Pantothenate => D-4'-Phosphopantothenate. ATP + Pantothenate <=> ADP + D-4'-Phosphopantothenate (R03018, EC 2.7.1.33). Catalysed by type I pantothenate kinase: coaA (SPNOXC07510).
(2) D-4'-Phosphopantothenate => (R)-4'-Phosphopantothenoyl-L-cysteine. CTP + D-4'-Phosphopantothenate + L-Cysteine <=> CMP + Diphosphate + (R)-4'-Phosphopantothenoyl-L-cysteine (R04231, EC 6.3.2.5). Catalysed by phosphopantothenate---cysteine ligase (CTP): dpfB (SPNOXC11000).
(3) (R)-4'-Phosphopantothenoyl-L-cysteine => Pantetheine 4'-phosphate. (R)-4'-Phosphopantothenoyl-L-cysteine <=> Pantetheine 4'-phosphate + CO2 (R03269, EC 4.1.1.36). Catalysed by phosphopantothenoylcysteine decarboxylase: coaC (SPNOXC11010).
(4) Pantetheine 4'-phosphate => Dephospho-CoA. ATP + Pantetheine 4'-phosphate <=> Diphosphate + Dephospho-CoA (R03035, EC 2.7.7.3). Catalysed by pantetheine-phosphate adenylyltransferase: coaD (SPNOXC17280).
(5) Dephospho-CoA => CoA. ATP + Dephospho-CoA <=> ADP + CoA (R00130, EC 2.7.1.24). Catalysed by dephospho-CoA kinase: coaE (SPNOXC08730).

[Adenine ribonucleotide biosynthesis, IMP => ADP,ATP (module M00049, complete in this genome)]
(1) IMP => N6-(1,2-Dicarboxyethyl)-AMP. GTP + IMP + L-Aspartate <=> GDP + Orthophosphate + N6-(1,2-Dicarboxyethyl)-AMP (R01135, EC 6.3.4.4). Catalysed by adenylosuccinate synthase: purA (SPNOXC00170).
(2) N6-(1,2-Dicarboxyethyl)-AMP => AMP. N6-(1,2-Dicarboxyethyl)-AMP <=> Fumarate + AMP (R01083, EC 4.3.2.2). Catalysed by adenylosuccinate lyase: purB (SPNOXC00940).
(3) AMP => ADP. ATP + AMP <=> 2 ADP (R00127, EC 2.7.4.3). Catalysed by adenylate kinase: adk (SPNOXC02530).
(4) ADP => ATP. ATP + NDP <=> ADP + Nucleoside triphosphate (R00331, EC 2.7.4.6). Catalysed by nucleoside-diphosphate kinase: ndk.

[C1-unit interconversion, prokaryotes (module M00140, complete in this genome)]
(1) Tetrahydrofolate => 5,10-Methylenetetrahydrofolate. 5,10-Methylenetetrahydrofolate + Glycine + H2O <=> Tetrahydrofolate + L-Serine (R00945, EC 2.1.2.1). Catalysed by glycine hydroxymethyltransferase: glyA (SPNOXC09220).
(2) 5,10-Methylenetetrahydrofolate <=> 5,10-Methenyltetrahydrofolate. 5,10-Methylenetetrahydrofolate + NADP+ <=> 5,10-Methenyltetrahydrofolate + NADPH (R01220, EC 1.5.1.5). Catalysed by methylenetetrahydrofolate dehydrogenase (NADP+) / methenyltetrahydrofolate cyclohydrolase: folD (SPNOXC07410).
(3) 5,10-Methenyltetrahydrofolate <=> 10-Formyltetrahydrofolate. 5,10-Methenyltetrahydrofolate + H2O <=> 10-Formyltetrahydrofolate + H+ (R01655, EC 3.5.4.9). Catalysed by methylenetetrahydrofolate dehydrogenase (NADP+) / methenyltetrahydrofolate cyclohydrolase: folD.
(4) 10-Formyltetrahydrofolate => Tetrahydrofolate. Tetrahydrofolate + Formate + ATP <=> ADP + Orthophosphate + 10-Formyltetrahydrofolate (R00943, EC 6.3.4.3). Catalysed by formate--tetrahydrofolate ligase: fhs1 (SPNOXC10990).

[De novo pyrimidine biosynthesis, glutamine (+ PRPP) => UMP (module M00051, partly present)]
(1) L-Glutamine => Carbamoyl phosphate. 2 ATP + L-Glutamine + HCO3- + H2O <=> 2 ADP + Orthophosphate + L-Glutamate + Carbamoyl phosphate (R00575, EC 6.3.5.5). Catalysed by carbamoyl-phosphate synthase large subunit: carB (SPNOXC11400); carbamoyl-phosphate synthase small subunit: carA (SPNOXC11410).
(2) Carbamoyl phosphate => N-Carbamoyl-L-aspartate. Carbamoyl phosphate + L-Aspartate <=> Orthophosphate + N-Carbamoyl-L-aspartate (R01397, EC 2.1.3.2). Catalysed by aspartate carbamoyltransferase catalytic subunit: pyrB (SPNOXC11420).
(3) N-Carbamoyl-L-aspartate => (S)-Dihydroorotate. (S)-Dihydroorotate + H2O <=> N-Carbamoyl-L-aspartate (R01993, EC 3.5.2.3). Catalysed by dihydroorotase: pyrC (SPNOXC10500).
(4) (S)-Dihydroorotate => Orotate. (S)-Dihydroorotate + Fumarate <=> Orotate + Succinate (R01867, EC 1.3.98.1). Catalysed by dihydroorotate dehydrogenase (fumarate): pyrD (SPNOXC06910). Alternatively: (S)-Dihydroorotate + NAD+ <=> Orotate + H+ + NADH (R01869, EC 1.3.1.14). Catalysed by dihydroorotate dehydrogenase electron transfer subunit: pyrK (SPNOXC08650); dihydroorotate dehydrogenase (NAD+) catalytic subunit: pyrD (SPNOXC08660).
(5) Orotate + 5-Phospho-alpha-D-ribose 1-diphosphate => Orotidine 5'-phosphate. Orotidine 5'-phosphate + Diphosphate <=> Orotate + 5-Phospho-alpha-D-ribose 1-diphosphate (R01870, EC 2.4.2.10). Catalysed by orotate phosphoribosyltransferase: pyrE (SPNOXC06350).
(6) Orotidine 5'-phosphate => UMP. Orotidine 5'-phosphate <=> UMP + CO2 (R00965, EC 4.1.1.23). Catalysed by orotidine-5'-phosphate decarboxylase: pyrF (SPNOXC06340).

[Pimeloyl-ACP biosynthesis, BioC-BioH pathway, malonyl-ACP => pimeloyl-ACP (module M00572, partly present)]
(1) Malonyl-[acyl-carrier protein] => Malonyl-[acp] methyl ester. Reaction R09543. No gene is listed for this step.
(2) Malonyl-[acp] methyl ester => 3-Ketoglutaryl-[acp] methyl ester. Malonyl-[acp] methyl ester + Malonyl-[acyl-carrier protein] <=> 3-Ketoglutaryl-[acp] methyl ester + CO2 + Acyl-carrier protein (R10115, EC 2.3.1.179). Catalysed by 3-oxoacyl-[acyl-carrier-protein] synthase II: fabF (SPNOXC04090).
(3) 3-Ketoglutaryl-[acp] methyl ester => 3-Hydroxyglutaryl-[acp] methyl ester. 3-Ketoglutaryl-[acp] methyl ester + NADPH + H+ <=> 3-Hydroxyglutaryl-[acp] methyl ester + NADP+ (R10116, EC 1.1.1.100). Catalysed by 3-oxoacyl-[acyl-carrier protein] reductase: fabG (SPNOXC04080), SPNOXC07190.
(4) 3-Hydroxyglutaryl-[acp] methyl ester => Enoylglutaryl-[acp] methyl ester. 3-Hydroxyglutaryl-[acp] methyl ester <=> Enoylglutaryl-[acp] methyl ester + H2O (R10117, EC 4.2.1.59). Catalysed by 3-hydroxyacyl-[acyl-carrier-protein] dehydratase: fabZ (SPNOXC04110).
(5) Enoylglutaryl-[acp] methyl ester => Glutaryl-[acp] methyl ester. Reaction R10118. No gene is listed for this step.
(6) Glutaryl-[acp] methyl ester => 3-Ketopimeloyl-[acp] methyl ester. Glutaryl-[acp] methyl ester + Malonyl-[acyl-carrier protein] <=> 3-Ketopimeloyl-[acp] methyl ester + CO2 + Acyl-carrier protein (R10119, EC 2.3.1.179). Catalysed by 3-oxoacyl-[acyl-carrier-protein] synthase II: fabF.
(7) 3-Ketopimeloyl-[acp] methyl ester => 3-Hydroxypimeloyl-[acp] methyl ester. 3-Ketopimeloyl-[acp] methyl ester + NADPH + H+ <=> 3-Hydroxypimeloyl-[acp] methyl ester + NADP+ (R10120, EC 1.1.1.100). Catalysed by 3-oxoacyl-[acyl-carrier protein] reductase: fabG, SPNOXC07190.
(8) 3-Hydroxypimeloyl-[acp] methyl ester => Enoylpimeloyl-[acp] methyl ester. 3-Hydroxypimeloyl-[acp] methyl ester <=> Enoylpimeloyl-[acp] methyl ester + H2O (R10121, EC 4.2.1.59). Catalysed by 3-hydroxyacyl-[acyl-carrier-protein] dehydratase: fabZ.
(9) Enoylpimeloyl-[acp] methyl ester => Pimeloyl-[acyl-carrier protein] methyl ester. Reaction R10122. No gene is listed for this step.
(10) Pimeloyl-[acyl-carrier protein] methyl ester => Pimeloyl-[acyl-carrier protein]. Reaction R09725. No gene is listed for this step.

[NAD biosynthesis, aspartate => quinolinate => NAD (module M00115, partly present)]
(1) L-Aspartate => Iminoaspartate. Reaction R00481 or R07410 or R07407. No gene is listed for this step.
(2) Iminoaspartate => Quinolinate. Reaction R04292. No gene is listed for this step.
(3) Quinolinate => Nicotinate D-ribonucleotide. Nicotinate D-ribonucleotide + Diphosphate + CO2 <=> Quinolinate + 5-Phospho-alpha-D-ribose 1-diphosphate (R03348, EC 2.4.2.19). Catalysed by nicotinate-nucleotide pyrophosphorylase (carboxylating): nadC (SPNOXC17740).
(4) Nicotinate D-ribonucleotide => Deamino-NAD+. ATP + Nicotinate D-ribonucleotide <=> Diphosphate + Deamino-NAD+ (R03005, EC 2.7.7.18). Catalysed by nicotinate-nucleotide adenylyltransferase: SPNOXC15370.
(5) Deamino-NAD+ => NAD+. ATP + Deamino-NAD+ + Ammonia <=> AMP + Diphosphate + NAD+ (R00189, EC 6.3.1.5). Catalysed by NAD+ synthase: nadE (SPNOXC12510).

[Further reactions]
* L-Glutamate => L-Glutamyl-tRNA(Glu). tRNA(Glu) + L-Glutamate + ATP <=> L-Glutamyl-tRNA(Glu) + Diphosphate + AMP (R05578, EC 6.1.1.24). Catalysed by nondiscriminating glutamyl-tRNA synthetase: gltX (SPNOXC18240).
* Protoporphyrin => Heme. Protoporphyrin + Fe2+ <=> Heme + 2 H+ (R00310, EC 4.98.1.1). Catalysed by protoporphyrin/coproporphyrin ferrochelatase: hemH (SPNOXC09090).
* Adenylyl-[sulfur-carrier protein] => Thiocarboxy-[sulfur-carrier protein]. [Enzyme]-S-sulfanylcysteine + Adenylyl-[sulfur-carrier protein] + Reduced acceptor <=> AMP + Thiocarboxy-[sulfur-carrier protein] + [Enzyme]-cysteine + Acceptor (R07461, EC 2.8.1.4). Catalysed by tRNA uracil 4-sulfurtransferase: thiI (SPNOXC07900).
* 4-Amino-2-methyl-5-(phosphooxymethyl)pyrimidine => 4-Amino-5-hydroxymethyl-2-methylpyrimidine diphosphate. ATP + 4-Amino-2-methyl-5-(phosphooxymethyl)pyrimidine <=> ADP + 4-Amino-5-hydroxymethyl-2-methylpyrimidine diphosphate (R04509, EC 2.7.4.7). Catalysed by hydroxymethylpyrimidine/phosphomethylpyrimidine kinase: thiD (SPNOXC06580).
* 4-Amino-5-hydroxymethyl-2-methylpyrimidine diphosphate + 2-(2-Carboxy-4-methylthiazol-5-yl)ethyl phosphate => Thiamin monophosphate. 4-Amino-5-hydroxymethyl-2-methylpyrimidine diphosphate + 2-(2-Carboxy-4-methylthiazol-5-yl)ethyl phosphate <=> Thiamin monophosphate + Diphosphate + CO2 (R10712, EC 2.5.1.3). Catalysed by thiamine-phosphate pyrophosphorylase: thiE (SPNOXC06500), thiE (SPNOXC06570).
* Coproporphyrin III => Fe-coproporphyrin III. Fe-coproporphyrin III + 2 H+ <=> Coproporphyrin III + Fe2+ (R11329, EC 4.99.1.9). Catalysed by protoporphyrin/coproporphyrin ferrochelatase: hemH.
* D-Fructose 6-phosphate => D-Mannose 6-phosphate. D-Mannose 6-phosphate <=> D-Fructose 6-phosphate (R00772, EC 5.3.1.8). Catalysed by mannose-6-phosphate isomerase: pmi (SPNOXC06670).
* 7,8-Dihydroneopterin => 6-(Hydroxymethyl)-7,8-dihydropterin. 7,8-Dihydroneopterin <=> Glycolaldehyde + 6-(Hydroxymethyl)-7,8-dihydropterin (R03504, EC 4.1.2.25). Catalysed by dihydroneopterin aldolase / 2-amino-4-hydroxy-6-hydroxymethyldihydropteridine diphosphokinase: SPNOXC03100.
* 6-(Hydroxymethyl)-7,8-dihydropterin => Dihydropteroate. 6-(Hydroxymethyl)-7,8-dihydropterin + 4-Aminobenzoate <=> Dihydropteroate + H2O (R03066, EC 2.5.1.15). Catalysed by dihydropteroate synthase: folP (SPNOXC03070).
* 6-Hydroxymethyl-7,8-dihydropterin diphosphate => Dihydropteroate. 6-Hydroxymethyl-7,8-dihydropterin diphosphate + 4-Aminobenzoate <=> Diphosphate + Dihydropteroate (R03067, EC 2.5.1.15). Catalysed by dihydropteroate synthase: folP.
* Dihydropteroate => Dihydrofolate. ATP + Dihydropteroate + L-Glutamate <=> ADP + Orthophosphate + Dihydrofolate (R02237, EC 6.3.2.12, 6.3.2.17). Catalysed by dihydrofolate synthase / folylpolyglutamate synthase: SPNOXC02220, folC (SPNOXC03080).
* Dihydrofolate <=> Tetrahydrofolate. Tetrahydrofolate + NAD+ <=> Dihydrofolate + NADH + H+ (R00936, EC 1.5.1.3). Catalysed by dihydrofolate reductase: dyr (SPNOXC13800).
* Dihydrofolate <=> Tetrahydrofolate. Tetrahydrofolate + NADP+ <=> Dihydrofolate + NADPH + H+ (R00939, EC 1.5.1.3). Catalysed by dihydrofolate reductase: dyr.
* D-Glucose 1-phosphate => UDP-glucose. UTP + D-Glucose 1-phosphate <=> Diphosphate + UDP-glucose (R00289, EC 2.7.7.9). Catalysed by UTP--glucose-1-phosphate uridylyltransferase: cap3C (SPNOXC03610), hasC (SPNOXC18450).
* UDP-glucose => UDP-glucuronate. UDP-glucose + H2O + 2 NAD+ <=> UDP-glucuronate + 2 NADH + 2 H+ (R00286, EC 1.1.1.22). Catalysed by UDPglucose 6-dehydrogenase: ugd (SPNOXC03590).
* Thiamine => Thiamin diphosphate. ATP + Thiamine <=> AMP + Thiamin diphosphate (R00619, EC 2.7.6.2). Catalysed by thiamine pyrophosphokinase: thiN (SPNOXC17400).
* L-Valine <=> 3-Methyl-2-oxobutanoic acid. L-Valine + 2-Oxoglutarate <=> 3-Methyl-2-oxobutanoic acid + L-Glutamate (R01214, EC 2.6.1.42). Catalysed by branched-chain amino acid aminotransferase: SPNOXC07670, SPNOXC09580.
* D-Ribose 5-phosphate + D-Glyceraldehyde 3-phosphate + L-Glutamine => Pyridoxal phosphate. D-Ribose 5-phosphate + D-Glyceraldehyde 3-phosphate + L-Glutamine <=> Pyridoxal phosphate + L-Glutamate + 3 H2O + Orthophosphate (R10089, EC 4.3.3.6). Catalysed by pyridoxal 5'-phosphate synthase pdxS subunit: SPNOXC12910; pyridoxal 5'-phosphate synthase pdxT subunit: SPNOXC12900.
* Chorismate => 4-Amino-4-deoxychorismate. Chorismate + L-Glutamine <=> 4-Amino-4-deoxychorismate + L-Glutamate (R01716, EC 2.6.1.85). Catalysed by para-aminobenzoate synthetase / 4-amino-4-deoxychorismate lyase: pabB (SPNOXC06100).
* 4-Amino-4-deoxychorismate => 4-Aminobenzoate. 4-Amino-4-deoxychorismate <=> 4-Aminobenzoate + Pyruvate (R05553, EC 4.1.3.38). Catalysed by para-aminobenzoate synthetase / 4-amino-4-deoxychorismate lyase: pabB.
* GTP => 7,8-Dihydroneopterin 3'-triphosphate. GTP + H2O <=> 7,8-Dihydroneopterin 3'-triphosphate + Formate (R00424, EC 3.5.4.16). Catalysed by GTP cyclohydrolase IA: folE (SPNOXC03090).
* 4-Methyl-5-(2-phosphooxyethyl)thiazole + 4-Amino-5-hydroxymethyl-2-methylpyrimidine diphosphate => Thiamin monophosphate. 4-Amino-5-hydroxymethyl-2-methylpyrimidine diphosphate + 4-Methyl-5-(2-phosphooxyethyl)thiazole <=> Diphosphate + Thiamin monophosphate (R03223, EC 2.5.1.3). Catalysed by thiamine-phosphate pyrophosphorylase: thiE.
* NAD+ => NADP+. ATP + NAD+ <=> ADP + NADP+ (R00104, EC 2.7.1.23). Catalysed by NAD+ kinase: ppnK (SPNOXC10070).
* Dihydrofolate <=> Folate. Dihydrofolate + NAD+ <=> Folate + NADH + H+ (R02235, EC 1.5.1.3). Catalysed by dihydrofolate reductase: dyr.
* Folate => Tetrahydrofolate. Tetrahydrofolate + 2 NAD+ <=> Folate + 2 NADH + 2 H+ (R00937, EC 1.5.1.3). Catalysed by dihydrofolate reductase: dyr.
* Tetrahydrofolate <=> THF-L-glutamate. ATP + Tetrahydrofolate + L-Glutamate <=> ADP + Orthophosphate + THF-L-glutamate (R00942, EC 6.3.2.17). Catalysed by dihydrofolate synthase / folylpolyglutamate synthase: SPNOXC02220, folC.
* Folate => Tetrahydrofolate. Tetrahydrofolate + 2 NADP+ <=> Folate + 2 NADPH + 2 H+ (R00940, EC 1.5.1.3). Catalysed by dihydrofolate reductase: dyr.
* Dihydrofolate <=> Folate. Dihydrofolate + NADP+ <=> Folate + NADPH + H+ (R02236, EC 1.5.1.3). Catalysed by dihydrofolate reductase: dyr.
* Thiamine => 5-(2-Hydroxyethyl)-4-methylthiazole + 4-Amino-5-hydroxymethyl-2-methylpyrimidine. Thiamine + H2O <=> 4-Amino-5-hydroxymethyl-2-methylpyrimidine + 5-(2-Hydroxyethyl)-4-methylthiazole + H+ (R02133, EC 3.5.99.2). Catalysed by thiaminase (transcriptional activator TenA): SPNOXC06480, SPNOXC06540.
* 4-Amino-5-hydroxymethyl-2-methylpyrimidine => 4-Amino-2-methyl-5-(phosphooxymethyl)pyrimidine. ATP + 4-Amino-5-hydroxymethyl-2-methylpyrimidine <=> ADP + 4-Amino-2-methyl-5-(phosphooxymethyl)pyrimidine (R03471, EC 2.7.1.49). Catalysed by hydroxymethylpyrimidine/phosphomethylpyrimidine kinase: thiD.
* 5-(2-Hydroxyethyl)-4-methylthiazole => 4-Methyl-5-(2-phosphooxyethyl)thiazole. ATP + 5-(2-Hydroxyethyl)-4-methylthiazole <=> ADP + 4-Methyl-5-(2-phosphooxyethyl)thiazole (R04448, EC 2.7.1.50). Catalysed by hydroxyethylthiazole kinase: thiM (SPNOXC06490), SPNOXC06560.
* Enzyme N6-(dihydrolipoyl)lysine <=> Enzyme N6-(lipoyl)lysine. Enzyme N6-(dihydrolipoyl)lysine + NAD+ <=> Enzyme N6-(lipoyl)lysine + NADH + H+ (R07618, EC 1.8.1.4). Catalysed by dihydrolipoyl dehydrogenase: acoL (SPNOXC10450).
* Pyridoxal <=> Pyridoxal phosphate. ATP + Pyridoxal <=> ADP + Pyridoxal phosphate (R00174, EC 2.7.1.35). Catalysed by pyridoxine kinase: thiD (SPNOXC14020).
* L-Methionine => S-Adenosyl-L-methionine. Orthophosphate + Diphosphate + S-Adenosyl-L-methionine <=> ATP + L-Methionine + H2O (R00177, EC 2.5.1.6). Catalysed by S-adenosylmethionine synthetase: metK (SPNOXC06900).
* Nicotinate => Nicotinate D-ribonucleotide. Nicotinate D-ribonucleotide + Diphosphate + ADP + Orthophosphate <=> Nicotinate + 5-Phospho-alpha-D-ribose 1-diphosphate + ATP + H2O + H+ (R01724, EC 6.3.4.21). Catalysed by nicotinate phosphoribosyltransferase: SPNOXC12520.
* Pyridoxine <=> Pyridoxine phosphate. ATP + Pyridoxine <=> ADP + Pyridoxine phosphate (R01909, EC 2.7.1.35). Catalysed by pyridoxine kinase: thiD.
* L-Cysteine => [Enzyme]-S-sulfanylcysteine. [Enzyme]-cysteine + L-Cysteine <=> [Enzyme]-S-sulfanylcysteine + L-Alanine (R07460, EC 2.8.1.7). Catalysed by cysteine desulfurase: SPNOXC07890, SPNOXC10030.
* Octanoic acid => [Lipoyl-carrier protein E2]-N6-octanoyl-L-lysine. ATP + Octanoic acid + Lipoyl-carrier protein E2 <=> [Lipoyl-carrier protein E2]-N6-octanoyl-L-lysine + AMP + Diphosphate (R12429, EC 6.3.1.20). Catalysed by lipoate---protein ligase: SPNOXC10440.
* 7,8-Dihydrobiopterin => Tetrahydrobiopterin. Tetrahydrobiopterin + NADP+ <=> 7,8-Dihydrobiopterin + NADPH + H+ (R11765, EC 1.5.1.3). Catalysed by dihydrofolate reductase: dyr.
* THF-polyglutamate <=> THF-polyglutamate. ATP + THF-polyglutamate(n) + L-Glutamate <=> ADP + Orthophosphate + THF-polyglutamate(n+1) (R04241, EC 6.3.2.17). Catalysed by dihydrofolate synthase / folylpolyglutamate synthase: SPNOXC02220, folC.

[Modules complete in this genome]
* Riboflavin biosynthesis, plants and bacteria, GTP => riboflavin/FMN/FAD (M00125)
* Adenine ribonucleotide biosynthesis, IMP => ADP,ATP (M00049)
* Pyrimidine ribonucleotide biosynthesis, UMP => UDP/UTP,CDP/CTP (M00052)
* C1-unit interconversion, prokaryotes (M00140)
* Coenzyme A biosynthesis, pantothenate => CoA (M00120)
* Pyridoxal phosphate biosynthesis, R5P + glyceraldehyde-3P + glutamine => pyridoxal-P (M00916)
